Transport, periplasmatic in Escherichia coli MS 69 1 (part 6 of 6)
Subsystem of AGORA2 Escherichia coli MS 69 1, a genome-scale metabolic model of Escherichia coli MS 69 1, version 2.01. It holds 1150 reactions.

- SCH 57871 Glucuronide [extracellular space] <=> SCH 57871 Glucuronide [periplasm]. SCH 57871 Glucuronide diffusion extracellular to periplasm, no gene assigned.
- H+ [periplasm] + SCH 57871 Glucuronide [periplasm] => H+ [cytosol] + SCH 57871 Glucuronide [cytosol]. Glucuronate transport in via proton symport SCH 57871 Glucuronide, periplasmatic, no gene assigned.
- SCH 57871 [cytosol] => SCH 57871 [periplasm]. beta-glucuronidase reaction product export SCH 57871, periplasmatic, no gene assigned.
- SCH 57871 [extracellular space] <=> SCH 57871 [periplasm]. SCH 57871 diffusion extracellular to periplasm, no gene assigned.
- selenite [extracellular space] <=> selenite [periplasm]. selenite diffusion extracellular to periplasm, no gene assigned.
- selenate [extracellular space] <=> selenate [periplasm]. selenate diffusion extracellular to periplasm, no gene assigned.
- D-serine [extracellular space] <=> D-serine [periplasm]. D-serine diffusion extracellular to periplasm, no gene assigned.
- H+ [periplasm] + D-serine [periplasm] <=> H+ [cytosol] + D-serine [cytosol]. d_Serine transport via proton symport, periplasmatic, no gene assigned.
- L-serine [extracellular space] <=> L-serine [periplasm]. L-serine diffusion extracellular to periplasm, no gene assigned.
- H+ [periplasm] + L-serine [periplasm] => H+ [cytosol] + L-serine [cytosol]. Major Facilitator (Mfs) Tcdb:2.A.18.8.1, periplasmatic, no gene assigned.
- L-serine [periplasm] <=> L-serine [cytosol]. Major Facilitator (Mfs) Tcdb:2.A.1.44.1, periplasmatic, no gene assigned.
- Nw 1689 Acyl Glucuronide [extracellular space] <=> Nw 1689 Acyl Glucuronide [periplasm]. Nw 1689 Acyl Glucuronide diffusion extracellular to periplasm, no gene assigned.
- H+ [periplasm] + Nw 1689 Acyl Glucuronide [periplasm] => H+ [cytosol] + Nw 1689 Acyl Glucuronide [cytosol]. Glucuronate transport in via proton symport Nw 1689 Acyl Glucuronide, periplasmatic, no gene assigned.
- Nw 1689 (N-Dealkylated Safinamide) [cytosol] => Nw 1689 (N-Dealkylated Safinamide) [periplasm]. beta-glucuronidase reaction product export Nw 1689 (N-Dealkylated Safinamide), periplasmatic, no gene assigned.
- Nw 1689 (N-Dealkylated Safinamide) [extracellular space] <=> Nw 1689 (N-Dealkylated Safinamide) [periplasm]. Nw 1689 (N-Dealkylated Safinamide) diffusion extracellular to periplasm, no gene assigned.
- Sulfathiazole Glucuronide [extracellular space] <=> Sulfathiazole Glucuronide [periplasm]. Sulfathiazole Glucuronide diffusion extracellular to periplasm, no gene assigned.
- H+ [periplasm] + Sulfathiazole Glucuronide [periplasm] => H+ [cytosol] + Sulfathiazole Glucuronide [cytosol]. Glucuronate transport in via proton symport Sulfathiazole Glucuronide, periplasmatic, no gene assigned.
- Sulfathiazole [cytosol] => Sulfathiazole [periplasm]. beta-glucuronidase reaction product export Sulfathiazole, periplasmatic, no gene assigned.
- Sulfathiazole [extracellular space] <=> Sulfathiazole [periplasm]. Sulfathiazole diffusion extracellular to periplasm, no gene assigned.
- Siroheme [extracellular space] <=> Siroheme [periplasm]. Siroheme diffusion extracellular to periplasm, no gene assigned.
- ATP [cytosol] + H2O [cytosol] + Siroheme [periplasm] => ADP [cytosol] + H+ [cytosol] + phosphate [cytosol] + Siroheme [cytosol]. Siroheme transport via ABC system, periplasmatic, no gene assigned.
- simvastatin-acyl-glucuronide [extracellular space] <=> simvastatin-acyl-glucuronide [periplasm]. simvastatin-acyl-glucuronide diffusion extracellular to periplasm, no gene assigned.
- H+ [periplasm] + simvastatin-acyl-glucuronide [periplasm] => H+ [cytosol] + simvastatin-acyl-glucuronide [cytosol]. Glucuronate transport in via proton symport simvastatin-acyl-glucuronide, periplasmatic, no gene assigned.
- 2-Sulfamoylacetylphenol Glucuronide [extracellular space] <=> 2-Sulfamoylacetylphenol Glucuronide [periplasm]. 2-Sulfamoylacetylphenol Glucuronide diffusion extracellular to periplasm, no gene assigned.
- H+ [periplasm] + 2-Sulfamoylacetylphenol Glucuronide [periplasm] => H+ [cytosol] + 2-Sulfamoylacetylphenol Glucuronide [cytosol]. Glucuronate transport in via proton symport 2-Sulfamoylacetylphenol Glucuronide, periplasmatic, no gene assigned.
- 2-Sulfamoylacetylphenol [cytosol] => 2-Sulfamoylacetylphenol [periplasm]. beta-glucuronidase reaction product export 2-Sulfamoylacetylphenol, periplasmatic, no gene assigned.
- 2-Sulfamoylacetylphenol [extracellular space] <=> 2-Sulfamoylacetylphenol [periplasm]. 2-Sulfamoylacetylphenol diffusion extracellular to periplasm, no gene assigned.
- simvastatin dihydroxy acid form [cytosol] => simvastatin dihydroxy acid form [periplasm]. beta-glucuronidase reaction product export simvastatin dihydroxy acid form, periplasmatic, no gene assigned.
- simvastatin dihydroxy acid form [extracellular space] <=> simvastatin dihydroxy acid form [periplasm]. simvastatin dihydroxy acid form diffusion extracellular to periplasm, no gene assigned.
- SN38 glucuronide [extracellular space] <=> SN38 glucuronide [periplasm]. SN38 glucuronide diffusion extracellular to periplasm, no gene assigned.
- H+ [periplasm] + SN38 glucuronide [periplasm] => H+ [cytosol] + SN38 glucuronide [cytosol]. Glucuronate transport in via proton symport SN38 glucuronide, periplasmatic, no gene assigned.
- SN-38 [cytosol] => SN-38 [periplasm]. beta-glucuronidase reaction product export SN-38 (active metabolite of irinotecan), periplasmatic, no gene assigned.
- SN-38 [extracellular space] <=> SN-38 [periplasm]. SN-38 diffusion extracellular to periplasm, no gene assigned.
- sulfate [extracellular space] <=> sulfate [periplasm]. sulfate diffusion extracellular to periplasm, no gene assigned.
- H+ [periplasm] + sulfate [periplasm] <=> H+ [cytosol] + sulfate [cytosol]. sulfate transport in via proton symport, periplasmatic, no gene assigned.
- ATP [cytosol] + H2O [cytosol] + sulfate [periplasm] => ADP [cytosol] + H+ [cytosol] + phosphate [cytosol] + sulfate [cytosol]. sulfate transport via ABC system, periplasmatic (EC 3.6.3.25), no gene assigned.
- Spermidine [extracellular space] <=> Spermidine [periplasm]. Spermidine diffusion extracellular to periplasm, no gene assigned.
- ATP [cytosol] + H2O [cytosol] + Spermidine [periplasm] => ADP [cytosol] + H+ [cytosol] + phosphate [cytosol] + Spermidine [cytosol]. spermidine transport via ABC system, periplasmatic (EC 3.6.3.31), no gene assigned.
- Sulfinpyrazone Glucuronide [extracellular space] <=> Sulfinpyrazone Glucuronide [periplasm]. Sulfinpyrazone Glucuronide diffusion extracellular to periplasm, no gene assigned.
- H+ [periplasm] + Sulfinpyrazone Glucuronide [periplasm] => H+ [cytosol] + Sulfinpyrazone Glucuronide [cytosol]. Glucuronate transport in via proton symport Sulfinpyrazone Glucuronide, periplasmatic, no gene assigned.
- Sulfinpyrazone Sulfone Glucuronide [extracellular space] <=> Sulfinpyrazone Sulfone Glucuronide [periplasm]. Sulfinpyrazone Sulfone Glucuronide diffusion extracellular to periplasm, no gene assigned.
- H+ [periplasm] + Sulfinpyrazone Sulfone Glucuronide [periplasm] => H+ [cytosol] + Sulfinpyrazone Sulfone Glucuronide [cytosol]. Glucuronate transport in via proton symport Sulfinpyrazone Sulfone Glucuronide, periplasmatic, no gene assigned.
- Sulfinpyrazone Sulfone [cytosol] => Sulfinpyrazone Sulfone [periplasm]. beta-glucuronidase reaction product export Sulfinpyrazone Sulfone, periplasmatic, no gene assigned.
- Sulfinpyrazone Sulfone [extracellular space] <=> Sulfinpyrazone Sulfone [periplasm]. Sulfinpyrazone Sulfone diffusion extracellular to periplasm, no gene assigned.
- Sulfinpyrazone [cytosol] => Sulfinpyrazone [periplasm]. beta-glucuronidase reaction product export Sulfinpyrazone, periplasmatic, no gene assigned.
- Sulfinpyrazone [extracellular space] <=> Sulfinpyrazone [periplasm]. Sulfinpyrazone diffusion extracellular to periplasm, no gene assigned.
- Sitagliptin M3 (Ether Glucuronide Conjugate Of A Hydroxylated Derivative) [extracellular space] <=> Sitagliptin M3 (Ether Glucuronide Conjugate Of A Hydroxylated Derivative) [periplasm]. Sitagliptin M3 (Ether Glucuronide Conjugate Of A Hydroxylated Derivative) diffusion extracellular to periplasm, no gene assigned.
- H+ [periplasm] + Sitagliptin M3 (Ether Glucuronide Conjugate Of A Hydroxylated Derivative) [periplasm] => H+ [cytosol] + Sitagliptin M3 (Ether Glucuronide Conjugate Of A Hydroxylated Derivative) [cytosol]. Glucuronate transport in via proton symport Sitagliptin M3 (Ether Glucuronide Conjugate Of A Hydroxylated Derivative), periplasm... <Preview truncated at 128 characters>, no gene assigned.
- Sitagliptin M4 (N-Carbomyl Glucuronide Conjugate) [extracellular space] <=> Sitagliptin M4 (N-Carbomyl Glucuronide Conjugate) [periplasm]. Sitagliptin M4 (N-Carbomyl Glucuronide Conjugate) diffusion extracellular to periplasm, no gene assigned.
- H+ [periplasm] + Sitagliptin M4 (N-Carbomyl Glucuronide Conjugate) [periplasm] => H+ [cytosol] + Sitagliptin M4 (N-Carbomyl Glucuronide Conjugate) [cytosol]. Glucuronate transport in via proton symport Sitagliptin M4 (N-Carbomyl Glucuronide Conjugate), periplasmatic, no gene assigned.
- Sitagliptin [cytosol] => Sitagliptin [periplasm]. beta-glucuronidase reaction product export Sitagliptin, periplasmatic, no gene assigned.
- Sitagliptin [extracellular space] <=> Sitagliptin [periplasm]. Sitagliptin diffusion extracellular to periplasm, no gene assigned.
- Stachyose [extracellular space] <=> Stachyose [periplasm]. Stachyose diffusion extracellular to periplasm, no gene assigned.
- ATP [cytosol] + H2O [cytosol] + Stachyose [periplasm] => ADP [cytosol] + H+ [cytosol] + phosphate [cytosol] + Stachyose [cytosol]. stachyose transport via ABC system (import), periplasmatic, no gene assigned.
- Sucrose [extracellular space] <=> Sucrose [periplasm]. Sucrose diffusion extracellular to periplasm, no gene assigned.
- Phosphoenolpyruvate [cytosol] + Sucrose [periplasm] => Pyruvate [cytosol] + Sucrose 6-phosphate [cytosol]. sucrose transport via PEP:Pyr PTS, periplasmatic, no gene assigned.
- sulfoacetate [extracellular space] <=> sulfoacetate [periplasm]. sulfoacetate diffusion extracellular to periplasm, no gene assigned.
- ATP [cytosol] + H2O [cytosol] + sulfoacetate [periplasm] => ADP [cytosol] + H+ [cytosol] + phosphate [cytosol] + sulfoacetate [cytosol]. sulfoacetate transport via ABC system, periplasmatic, no gene assigned.
- S-4-Hydroxywarfarin Glucuronate [extracellular space] <=> S-4-Hydroxywarfarin Glucuronate [periplasm]. S-4-Hydroxywarfarin Glucuronate diffusion extracellular to periplasm, no gene assigned.
- S-4-Hydroxywarfarin Glucuronate [periplasm] + H+ [periplasm] => S-4-Hydroxywarfarin Glucuronate [cytosol] + H+ [cytosol]. Glucuronate transport in via proton symport S-4-Hydroxywarfarin Glucuronate, periplasmatic, no gene assigned.
- S-4-Hydroxywarfarin [cytosol] => S-4-Hydroxywarfarin [periplasm]. beta-glucuronidase reaction product export S-4-Hydroxywarfarin, periplasmatic, no gene assigned.
- S-4-Hydroxywarfarin [extracellular space] <=> S-4-Hydroxywarfarin [periplasm]. S-4-Hydroxywarfarin diffusion extracellular to periplasm, no gene assigned.
- S-6-Hydroxywarfarin Glucuronate [extracellular space] <=> S-6-Hydroxywarfarin Glucuronate [periplasm]. S-6-Hydroxywarfarin Glucuronate diffusion extracellular to periplasm, no gene assigned.
- S-6-Hydroxywarfarin Glucuronate [periplasm] + H+ [periplasm] => S-6-Hydroxywarfarin Glucuronate [cytosol] + H+ [cytosol]. Glucuronate transport in via proton symport S-6-Hydroxywarfarin Glucuronate, periplasmatic, no gene assigned.
- S-6-Hydroxywarfarin [cytosol] => S-6-Hydroxywarfarin [periplasm]. beta-glucuronidase reaction product export S-6-Hydroxywarfarin, periplasmatic, no gene assigned.
- S-6-Hydroxywarfarin [extracellular space] <=> S-6-Hydroxywarfarin [periplasm]. S-6-Hydroxywarfarin diffusion extracellular to periplasm, no gene assigned.
- D-Tagaturonate [extracellular space] <=> D-Tagaturonate [periplasm]. D-Tagaturonate diffusion extracellular to periplasm, no gene assigned.
- ATP [cytosol] + H2O [cytosol] + D-Tagaturonate [periplasm] => ADP [cytosol] + H+ [cytosol] + phosphate [cytosol] + D-Tagaturonate [cytosol]. D-Tagaturonate transport via ABC system, periplasmatic, no gene assigned.
- N-(2-Methyl-3-Chlorophenyl)-Anthranilic Acid [extracellular space] <=> N-(2-Methyl-3-Chlorophenyl)-Anthranilic Acid [periplasm]. N-(2-Methyl-3-Chlorophenyl)-Anthranilic Acid diffusion extracellular to periplasm, no gene assigned.
- H+ [periplasm] + N-(2-Methyl-3-Chlorophenyl)-Anthranilic Acid [periplasm] => H+ [cytosol] + N-(2-Methyl-3-Chlorophenyl)-Anthranilic Acid [cytosol]. Glucuronate transport in via proton symport N-(2-Methyl-3-Chlorophenyl)-Anthranilic Acid, periplasmatic, no gene assigned.
- Taurine [extracellular space] <=> Taurine [periplasm]. Taurine diffusion extracellular to periplasm, no gene assigned.
- ATP [cytosol] + H2O [cytosol] + Taurine [periplasm] => ADP [cytosol] + H+ [cytosol] + phosphate [cytosol] + Taurine [cytosol]. taurine transport via ABC system, periplasmatic (EC 3.6.3.36), no gene assigned.
- taurocholate [extracellular space] <=> taurocholate [periplasm]. Taurocholate diffusion extracellular to periplasm, no gene assigned.
- taurochenodeoxycholate [extracellular space] <=> taurochenodeoxycholate [periplasm]. taurochenodeoxycholate diffusion extracellular to periplasm, no gene assigned.
- Taurodeoxycholic acid [extracellular space] <=> Taurodeoxycholic acid [periplasm]. Taurodeoxycholic acid diffusion extracellular to periplasm, no gene assigned.
- Troglitazone Glucuronide [extracellular space] <=> Troglitazone Glucuronide [periplasm]. Troglitazone Glucuronide diffusion extracellular to periplasm, no gene assigned.
- H+ [periplasm] + Troglitazone Glucuronide [periplasm] => H+ [cytosol] + Troglitazone Glucuronide [cytosol]. Glucuronate transport in via proton symport Troglitazone Glucuronide, periplasmatic, no gene assigned.
- Troglitazone [cytosol] => Troglitazone [periplasm]. beta-glucuronidase reaction product export Troglitazone, periplasmatic, no gene assigned.
- Troglitazone [extracellular space] <=> Troglitazone [periplasm]. Troglitazone diffusion extracellular to periplasm, no gene assigned.
- 5,6,7,8-Tetrahydrofolate [cytosol] => 5,6,7,8-Tetrahydrofolate [periplasm]. Tetrahydrofolate secretion, periplasmatic, no gene assigned.
- 5,6,7,8-Tetrahydrofolate [extracellular space] <=> 5,6,7,8-Tetrahydrofolate [periplasm]. 5,6,7,8-Tetrahydrofolate diffusion extracellular to periplasm, no gene assigned.
- Thiamin [extracellular space] <=> Thiamin [periplasm]. Thiamin diffusion extracellular to periplasm, no gene assigned.
- ATP [cytosol] + H2O [cytosol] + Thiamin [periplasm] => ADP [cytosol] + H+ [cytosol] + phosphate [cytosol] + Thiamin [cytosol]. thiamine transport via ABC system, periplasmatic, no gene assigned.
- H+ [cytosol] + Thiamin [periplasm] <=> H+ [periplasm] + Thiamin [cytosol]. Thiamine Transport in via Proton Antiport, periplasmatic, no gene assigned.
- L-threonine [extracellular space] <=> L-threonine [periplasm]. L-threonine diffusion extracellular to periplasm, no gene assigned.
- H+ [periplasm] + L-threonine [periplasm] <=> H+ [cytosol] + L-threonine [cytosol]. L-threonine reversible transport via proton symport, periplasmatic, no gene assigned.
- thiomethyl-sulphoxide-conjugate-acetaminophen [cytosol] => thiomethyl-sulphoxide-conjugate-acetaminophen [periplasm]. beta-glucuronidase reaction product export thiomethyl-sulphoxide-conjugate-acetaminophen, periplasmatic, no gene assigned.
- thiomethyl-sulphoxide-conjugate-acetaminophen [extracellular space] <=> thiomethyl-sulphoxide-conjugate-acetaminophen [periplasm]. thiomethyl-sulphoxide-conjugate-acetaminophen diffusion extracellular to periplasm, no gene assigned.
- Thymidine [extracellular space] <=> Thymidine [periplasm]. Thymidine diffusion extracellular to periplasm, no gene assigned.
- H+ [periplasm] + Thymidine [periplasm] <=> H+ [cytosol] + Thymidine [cytosol]. Thymidine Transport in via Proton Symport Reversible, periplasmatic, no gene assigned.
- Sodium [periplasm] + Thymidine [periplasm] => Sodium [cytosol] + Thymidine [cytosol]. Thymidine Transport in via Sodium Symport, periplasmatic, no gene assigned.
- Tolfenamic Acid 1A [cytosol] => Tolfenamic Acid 1A [periplasm]. beta-glucuronidase reaction product export Tolfenamic Acid 1A, periplasmatic, no gene assigned.
- Tolfenamic Acid 1A [extracellular space] <=> Tolfenamic Acid 1A [periplasm]. Tolfenamic Acid 1A diffusion extracellular to periplasm, no gene assigned.
- Tolfenamic Acid 1B [cytosol] => Tolfenamic Acid 1B [periplasm]. beta-glucuronidase reaction product export Tolfenamic Acid 1B, periplasmatic, no gene assigned.
- Tolfenamic Acid 1B [extracellular space] <=> Tolfenamic Acid 1B [periplasm]. Tolfenamic Acid 1B diffusion extracellular to periplasm, no gene assigned.
- Tolfenamic Acid 1X [cytosol] => Tolfenamic Acid 1X [periplasm]. beta-glucuronidase reaction product export Tolfenamic Acid 1X, periplasmatic, no gene assigned.
- Tolfenamic Acid 1X [extracellular space] <=> Tolfenamic Acid 1X [periplasm]. Tolfenamic Acid 1X diffusion extracellular to periplasm, no gene assigned.
- Tolfenamic Acid 2A [cytosol] => Tolfenamic Acid 2A [periplasm]. beta-glucuronidase reaction product export Tolfenamic Acid 2A, periplasmatic, no gene assigned.
- Tolfenamic Acid 2A [extracellular space] <=> Tolfenamic Acid 2A [periplasm]. Tolfenamic Acid 2A diffusion extracellular to periplasm, no gene assigned.
- Tolfenamic Acid 2 [cytosol] => Tolfenamic Acid 2 [periplasm]. beta-glucuronidase reaction product export Tolfenamic Acid 2, periplasmatic, no gene assigned.
- Tolfenamic Acid 2 [extracellular space] <=> Tolfenamic Acid 2 [periplasm]. Tolfenamic Acid 2 diffusion extracellular to periplasm, no gene assigned.
- Tolfenamic Acid 3 [cytosol] => Tolfenamic Acid 3 [periplasm]. beta-glucuronidase reaction product export Tolfenamic Acid 3, periplasmatic, no gene assigned.
- Tolfenamic Acid 3 [extracellular space] <=> Tolfenamic Acid 3 [periplasm]. Tolfenamic Acid 3 diffusion extracellular to periplasm, no gene assigned.
- Tolfenamic Acid 4 [cytosol] => Tolfenamic Acid 4 [periplasm]. beta-glucuronidase reaction product export Tolfenamic Acid 4, periplasmatic, no gene assigned.
- Tolfenamic Acid 4 [extracellular space] <=> Tolfenamic Acid 4 [periplasm]. Tolfenamic Acid 4 diffusion extracellular to periplasm, no gene assigned.
- N-(2-Hydroxymethyl-3-Chlorophenyl)-Anthranilic Acid [extracellular space] <=> N-(2-Hydroxymethyl-3-Chlorophenyl)-Anthranilic Acid [periplasm]. N-(2-Hydroxymethyl-3-Chlorophenyl)-Anthranilic Acid  diffusion extracellular to periplasm, no gene assigned.
- H+ [periplasm] + N-(2-Hydroxymethyl-3-Chlorophenyl)-Anthranilic Acid [periplasm] => H+ [cytosol] + N-(2-Hydroxymethyl-3-Chlorophenyl)-Anthranilic Acid [cytosol]. Glucuronate transport in via proton symport N-(2-Hydroxymethyl-3-Chlorophenyl)-Anthranilic Acid, periplasmatic, no gene assigned.
- N-(2-Hydroxymethyl-3-Chloro-4-Hydroxyphenyl)-Anthranilic Acid [extracellular space] <=> N-(2-Hydroxymethyl-3-Chloro-4-Hydroxyphenyl)-Anthranilic Acid [periplasm]. N-(2-Hydroxymethyl-3-Chloro-4-Hydroxyphenyl)-Anthranilic Acid  diffusion extracellular to periplasm, no gene assigned.
- H+ [periplasm] + N-(2-Hydroxymethyl-3-Chloro-4-Hydroxyphenyl)-Anthranilic Acid [periplasm] => H+ [cytosol] + N-(2-Hydroxymethyl-3-Chloro-4-Hydroxyphenyl)-Anthranilic Acid [cytosol]. Glucuronate transport in via proton symport N-(2-Hydroxymethyl-3-Chloro-4-Hydroxyphenyl)-Anthranilic Acid, periplasmatic, no gene assigned.
- N-(2-Formyl-3-Chlorophenyl) Anthranilic Acid [extracellular space] <=> N-(2-Formyl-3-Chlorophenyl) Anthranilic Acid [periplasm]. N-(2-Formyl-3-Chlorophenyl) Anthranilic Acid  diffusion extracellular to periplasm, no gene assigned.
- H+ [periplasm] + N-(2-Formyl-3-Chlorophenyl) Anthranilic Acid [periplasm] => H+ [cytosol] + N-(2-Formyl-3-Chlorophenyl) Anthranilic Acid [cytosol]. Glucuronate transport in via proton symport N-(2-Formyl-3-Chlorophenyl) Anthranilic Acid, periplasmatic, no gene assigned.
- Tolfenamic Acid M4A [extracellular space] <=> Tolfenamic Acid M4A [periplasm]. Tolfenamic Acid M4A diffusion extracellular to periplasm, no gene assigned.
- H+ [periplasm] + Tolfenamic Acid M4A [periplasm] => H+ [cytosol] + Tolfenamic Acid M4A [cytosol]. Glucuronate transport in via proton symport Tolfenamic Acid M4A, periplasmatic, no gene assigned.
- N-(2-Methyl-3- Chloro-4-Hydroxyphenyl)-Anthranilic Acid [extracellular space] <=> N-(2-Methyl-3- Chloro-4-Hydroxyphenyl)-Anthranilic Acid [periplasm]. N-(2-Methyl-3- Chloro-4-Hydroxyphenyl)-Anthranilic Acid  diffusion extracellular to periplasm, no gene assigned.
- H+ [periplasm] + N-(2-Methyl-3- Chloro-4-Hydroxyphenyl)-Anthranilic Acid [periplasm] => H+ [cytosol] + N-(2-Methyl-3- Chloro-4-Hydroxyphenyl)-Anthranilic Acid [cytosol]. Glucuronate transport in via proton symport N-(2-Methyl-3- Chloro-4-Hydroxyphenyl)-Anthranilic Acid, periplasmatic, no gene assigned.
- Tolfenamic Acid M5A [extracellular space] <=> Tolfenamic Acid M5A [periplasm]. Tolfenamic Acid M5A diffusion extracellular to periplasm, no gene assigned.
- H+ [periplasm] + Tolfenamic Acid M5A [periplasm] => H+ [cytosol] + Tolfenamic Acid M5A [cytosol]. Glucuronate transport in via proton symport Tolfenamic Acid M5A, periplasmatic, no gene assigned.
- Tolfenamic Acid M5B [extracellular space] <=> Tolfenamic Acid M5B [periplasm]. Tolfenamic Acid M5B diffusion extracellular to periplasm, no gene assigned.
- H+ [periplasm] + Tolfenamic Acid M5B [periplasm] => H+ [cytosol] + Tolfenamic Acid M5B [cytosol]. Glucuronate transport in via proton symport Tolfenamic Acid M5B, periplasmatic, no gene assigned.
- N-(2-Methyl-3-Chloro-5-Hydroxyphenyl)-Anthranilic Acid [extracellular space] <=> N-(2-Methyl-3-Chloro-5-Hydroxyphenyl)-Anthranilic Acid [periplasm]. N-(2-Methyl-3-Chloro-5-Hydroxyphenyl)-Anthranilic Acid  diffusion extracellular to periplasm, no gene assigned.
- H+ [periplasm] + N-(2-Methyl-3-Chloro-5-Hydroxyphenyl)-Anthranilic Acid [periplasm] => H+ [cytosol] + N-(2-Methyl-3-Chloro-5-Hydroxyphenyl)-Anthranilic Acid [cytosol]. Glucuronate transport in via proton symport N-(2-Methyl-3-Chloro-5-Hydroxyphenyl)-Anthranilic Acid, periplasmatic, no gene assigned.
- N-(2-Methyl-3-Chloro-5-Hydroxyphenyl)-Anthranilic Acid [cytosol] => N-(2-Methyl-3-Chloro-5-Hydroxyphenyl)-Anthranilic Acid [periplasm]. beta-glucuronidase reaction product export N-(2-Methyl-3-Chloro-5-Hydroxyphenyl)-Anthranilic Acid, periplasmatic, no gene assigned.
- N-(2-Carboxy-3-Chlorophenyl)-Anthranilic Acid [extracellular space] <=> N-(2-Carboxy-3-Chlorophenyl)-Anthranilic Acid [periplasm]. N-(2-Carboxy-3-Chlorophenyl)-Anthranilic Acid  diffusion extracellular to periplasm, no gene assigned.
- H+ [periplasm] + N-(2-Carboxy-3-Chlorophenyl)-Anthranilic Acid [periplasm] => H+ [cytosol] + N-(2-Carboxy-3-Chlorophenyl)-Anthranilic Acid [cytosol]. Glucuronate transport in via proton symport N-(2-Carboxy-3-Chlorophenyl)-Anthranilic Acid, periplasmatic, no gene assigned.
- N-(2-Methyl-3-Chloro-4-Metoxyphenyl)-Anthranilic Acid [extracellular space] <=> N-(2-Methyl-3-Chloro-4-Metoxyphenyl)-Anthranilic Acid [periplasm]. N-(2-Methyl-3-Chloro-4-Metoxyphenyl)-Anthranilic Acid  diffusion extracellular to periplasm, no gene assigned.
- H+ [periplasm] + N-(2-Methyl-3-Chloro-4-Metoxyphenyl)-Anthranilic Acid [periplasm] => H+ [cytosol] + N-(2-Methyl-3-Chloro-4-Metoxyphenyl)-Anthranilic Acid [cytosol]. Glucuronate transport in via proton symport N-(2-Methyl-3-Chloro-4-Metoxyphenyl)-Anthranilic Acid, periplasmatic, no gene assigned.
- Tolfenamic Acid [cytosol] => Tolfenamic Acid [periplasm]. beta-glucuronidase reaction product export Tolfenamic Acid, periplasmatic, no gene assigned.
- Tolfenamic Acid [extracellular space] <=> Tolfenamic Acid [periplasm]. Tolfenamic Acid diffusion extracellular to periplasm, no gene assigned.
- Telmisartan Glucuronide [extracellular space] <=> Telmisartan Glucuronide [periplasm]. Telmisartan Glucuronide diffusion extracellular to periplasm, no gene assigned.
- H+ [periplasm] + Telmisartan Glucuronide [periplasm] => H+ [cytosol] + Telmisartan Glucuronide [cytosol]. Glucuronate transport in via proton symport Telmisartan Glucuronide, periplasmatic, no gene assigned.
- Telmisartan [cytosol] => Telmisartan [periplasm]. beta-glucuronidase reaction product export Telmisartan, periplasmatic, no gene assigned.
- Telmisartan [extracellular space] <=> Telmisartan [periplasm]. Telmisartan diffusion extracellular to periplasm, no gene assigned.
- thiomethyl-conjugate-acetaminophen [cytosol] => thiomethyl-conjugate-acetaminophen [periplasm]. beta-glucuronidase reaction product export thiomethyl-conjugate-acetaminophen, periplasmatic, no gene assigned.
- thiomethyl-conjugate-acetaminophen [extracellular space] <=> thiomethyl-conjugate-acetaminophen [periplasm]. thiomethyl-conjugate-acetaminophen diffusion extracellular to periplasm, no gene assigned.
- Trimethylamine N-oxide [extracellular space] <=> Trimethylamine N-oxide [periplasm]. Trimethylamine N-oxide diffusion extracellular to periplasm, no gene assigned.
- trimethylamine [extracellular space] <=> trimethylamine [periplasm]. trimethylamine diffusion extracellular to periplasm, no gene assigned.
- Tolcapone N-Acetyl Amino Glucuronide [extracellular space] <=> Tolcapone N-Acetyl Amino Glucuronide [periplasm]. Tolcapone N-Acetyl Amino Glucuronide diffusion extracellular to periplasm, no gene assigned.
- H+ [periplasm] + Tolcapone N-Acetyl Amino Glucuronide [periplasm] => H+ [cytosol] + Tolcapone N-Acetyl Amino Glucuronide [cytosol]. Glucuronate transport in via proton symport Tolcapone N-Acetyl Amino Glucuronide, periplasmatic, no gene assigned.
- Tolcapone N-Acetyl Amino Metabolite [cytosol] => Tolcapone N-Acetyl Amino Metabolite [periplasm]. beta-glucuronidase reaction product export Tolcapone N-Acetyl Amino Metabolite, periplasmatic, no gene assigned.
- Tolcapone N-Acetyl Amino Metabolite [extracellular space] <=> Tolcapone N-Acetyl Amino Metabolite [periplasm]. Tolcapone N-Acetyl Amino Metabolite diffusion extracellular to periplasm, no gene assigned.
- Tolcapone Amine Glucuronide [extracellular space] <=> Tolcapone Amine Glucuronide [periplasm]. Tolcapone Amine Glucuronide diffusion extracellular to periplasm, no gene assigned.
- H+ [periplasm] + Tolcapone Amine Glucuronide [periplasm] => H+ [cytosol] + Tolcapone Amine Glucuronide [cytosol]. Glucuronate transport in via proton symport Tolcapone Amine Glucuronide, periplasmatic, no gene assigned.
- Tolcapone Amine Derivative [cytosol] => Tolcapone Amine Derivative [periplasm]. beta-glucuronidase reaction product export Tolcapone Amine Derivative, periplasmatic, no gene assigned.
- Tolcapone Amine Derivative [extracellular space] <=> Tolcapone Amine Derivative [periplasm]. Tolcapone Amine Derivative diffusion extracellular to periplasm, no gene assigned.
- Tolcapone 3-Beta-D-Glucuronide [extracellular space] <=> Tolcapone 3-Beta-D-Glucuronide [periplasm]. Tolcapone 3-Beta-D-Glucuronide diffusion extracellular to periplasm, no gene assigned.
- H+ [periplasm] + Tolcapone 3-Beta-D-Glucuronide [periplasm] => H+ [cytosol] + Tolcapone 3-Beta-D-Glucuronide [cytosol]. Glucuronate transport in via proton symport Tolcapone 3-Beta-D-Glucuronide, periplasmatic, no gene assigned.
- Tolcapone [cytosol] => Tolcapone [periplasm]. beta-glucuronidase reaction product export Tolcapone?Ñ?è, periplasmatic, no gene assigned.
- Tolcapone [extracellular space] <=> Tolcapone [periplasm]. Tolcapone?Ñ?è diffusion extracellular to periplasm, no gene assigned.
- Tempol Hydroxylamine [cytosol] => Tempol Hydroxylamine [periplasm]. beta-glucuronidase reaction product export Tempol Hydroxylamine, periplasmatic, no gene assigned.
- Tempol Hydroxylamine [extracellular space] <=> Tempol Hydroxylamine [periplasm]. Tempol Hydroxylamine diffusion extracellular to periplasm, no gene assigned.
- Tempol 1-O-Glucuronide And 4-O-Glucoside [extracellular space] <=> Tempol 1-O-Glucuronide And 4-O-Glucoside [periplasm]. Tempol 1-O-Glucuronide And 4-O-Glucoside diffusion extracellular to periplasm, no gene assigned.
- H+ [periplasm] + Tempol 1-O-Glucuronide And 4-O-Glucoside [periplasm] => H+ [cytosol] + Tempol 1-O-Glucuronide And 4-O-Glucoside [cytosol]. Glucuronate transport in via proton symport Tempol 1-O-Glucuronide And 4-O-Glucoside, periplasmatic, no gene assigned.
- Tempol 4-O-Glucuronide [extracellular space] <=> Tempol 4-O-Glucuronide [periplasm]. Tempol 4-O-Glucuronide diffusion extracellular to periplasm, no gene assigned.
- H+ [periplasm] + Tempol 4-O-Glucuronide [periplasm] => H+ [cytosol] + Tempol 4-O-Glucuronide [cytosol]. Glucuronate transport in via proton symport Tempol 4-O-Glucuronide, periplasmatic, no gene assigned.
- Tempol 4-O-Glucoside [cytosol] => Tempol 4-O-Glucoside [periplasm]. beta-glucuronidase reaction product export Tempol 4-O-Glucoside, periplasmatic, no gene assigned.
- Tempol 4-O-Glucoside [extracellular space] <=> Tempol 4-O-Glucoside [periplasm]. Tempol 4-O-Glucoside diffusion extracellular to periplasm, no gene assigned.
- Trehalose [extracellular space] <=> Trehalose [periplasm]. Trehalose diffusion extracellular to periplasm, no gene assigned.
- Phosphoenolpyruvate [cytosol] + Trehalose [periplasm] => Pyruvate [cytosol] + alpha,alpha-Trehalose 6-phosphate [cytosol]. trehalose transport via PEP:Pyr PTS, periplasmatic (EC 2.7.1.69), no gene assigned.
- L-tryptophan [extracellular space] <=> L-tryptophan [periplasm]. L-tryptophan diffusion extracellular to periplasm, no gene assigned.
- H+ [periplasm] + L-tryptophan [periplasm] <=> H+ [cytosol] + L-tryptophan [cytosol]. L-tryptophan reversible transport via proton symport, periplasmatic, no gene assigned.
- thiomethyl-sulphoxide-acetaminophen-glucuronide [extracellular space] <=> thiomethyl-sulphoxide-acetaminophen-glucuronide [periplasm]. thiomethyl-sulphoxide-acetaminophen-glucuronide diffusion extracellular to periplasm, no gene assigned.
- H+ [periplasm] + thiomethyl-sulphoxide-acetaminophen-glucuronide [periplasm] => H+ [cytosol] + thiomethyl-sulphoxide-acetaminophen-glucuronide [cytosol]. Glucuronate transport in via proton symport thiomethyl-sulphoxide-acetaminophen-glucuronide, periplasmatic, no gene assigned.
- thiosulfate(2-) [extracellular space] <=> thiosulfate(2-) [periplasm]. thiosulfate(2-) diffusion extracellular to periplasm, no gene assigned.
- ATP [cytosol] + H2O [cytosol] + thiosulfate(2-) [periplasm] => ADP [cytosol] + H+ [cytosol] + phosphate [cytosol] + thiosulfate(2-) [cytosol]. thiosulfate transport via ABC system, periplasmatic (EC 3.6.3.25), no gene assigned.
- tetradecanoate (n-C14:0) [extracellular space] <=> tetradecanoate (n-C14:0) [periplasm]. tetradecanoate (n-C14:0) diffusion extracellular to periplasm, no gene assigned.
- H+ [periplasm] + tetradecanoate (n-C14:0) [periplasm] => H+ [cytosol] + tetradecanoate (n-C14:0) [cytosol]. Tetradecanoate transport via proton symport, periplasmatic, no gene assigned.
- L-tyrosine [extracellular space] <=> L-tyrosine [periplasm]. L-tyrosine diffusion extracellular to periplasm, no gene assigned.
- H+ [periplasm] + L-tyrosine [periplasm] <=> H+ [cytosol] + L-tyrosine [cytosol]. L-tyrosine reversible transport via proton symport, periplasmatic, no gene assigned.
- uracil [extracellular space] <=> uracil [periplasm]. uracil diffusion extracellular to periplasm, no gene assigned.
- H+ [periplasm] + uracil [periplasm] => H+ [cytosol] + uracil [cytosol]. uracil transport in via proton symport, periplasmatic, no gene assigned.
- Uridine [extracellular space] <=> Uridine [periplasm]. Uridine diffusion extracellular to periplasm, no gene assigned.
- H+ [periplasm] + Uridine [periplasm] <=> H+ [cytosol] + Uridine [cytosol]. Uridine Transport in via Proton Symport Reversible, periplasmatic, no gene assigned.
- Sodium [periplasm] + Uridine [periplasm] => Sodium [cytosol] + Uridine [cytosol]. Uridine Transport in via Sodium Symport, periplasmatic, no gene assigned.
- L-valine [extracellular space] <=> L-valine [periplasm]. L-valine diffusion extracellular to periplasm, no gene assigned.
- ATP [cytosol] + H2O [cytosol] + L-valine [periplasm] => ADP [cytosol] + H+ [cytosol] + phosphate [cytosol] + L-valine [cytosol]. L-valine transport via ABC system, periplasmatic, no gene assigned.
- H+ [periplasm] + L-valine [periplasm] <=> H+ [cytosol] + L-valine [cytosol]. L-valine reversible transport via proton symport, periplasmatic, no gene assigned.
- Xanthine [extracellular space] <=> Xanthine [periplasm]. Xanthine diffusion extracellular to periplasm, no gene assigned.
- H+ [periplasm] + Xanthine [periplasm] => H+ [cytosol] + Xanthine [cytosol]. xanthine transport in via proton symport, periplasmatic, no gene assigned.
- aldehydo-D-xylose [extracellular space] <=> aldehydo-D-xylose [periplasm]. aldehydo-D-xylose diffusion extracellular to periplasm, no gene assigned.
- ATP [cytosol] + H2O [cytosol] + aldehydo-D-xylose [periplasm] => ADP [cytosol] + H+ [cytosol] + phosphate [cytosol] + aldehydo-D-xylose [cytosol]. D-xylose transport via ABC system, periplasmatic, no gene assigned.
- aldehydo-D-xylose [periplasm] <=> aldehydo-D-xylose [cytosol]. D-Xylose Reversible Transport, periplasmatic, no gene assigned.
- Zinc [extracellular space] <=> Zinc [periplasm]. Zinc diffusion extracellular to periplasm, no gene assigned.
- ATP [cytosol] + H2O [cytosol] + Zinc [periplasm] => ADP [cytosol] + H+ [cytosol] + phosphate [cytosol] + Zinc [cytosol]. zinc transport via ABC system, periplasmatic (EC 3.6.3.5), no gene assigned.